blankName (saracardoso/Metabolic_Models): Transport reactions (part 20 of 21)
Organism: Homo sapiens
4034 reactions and 586 genes.

3755. MAR06333
   ATP [mitochondria] + dGDP [cytosol] => ATP [cytosol] + dGDP [mitochondria]
   Genes: SLC25A19
   Evidence: PMID 14598172

3756. MAR07837
   dGDP [mitochondria] + dTTP [cytosol] => dGDP [cytosol] + dTTP [mitochondria]
   Genes: SLC25A19

3757. MAR06336
   ADP [mitochondria] + dGDP [cytosol] => ADP [cytosol] + dGDP [mitochondria]
   Genes: SLC25A19
   Evidence: PMID 14598172

3758. MAR07843
   dCTP [cytosol] + dGDP [mitochondria] => dCTP [mitochondria] + dGDP [cytosol]
   Genes: SLC25A19

3759. MAR07851
   dGDP [mitochondria] + dGTP [cytosol] => dGDP [cytosol] + dGTP [mitochondria]
   Genes: SLC25A19

3760. MAR07853
   dATP [cytosol] + dGDP [mitochondria] => dATP [mitochondria] + dGDP [cytosol]
   Genes: SLC25A19

3761. MAR09179
   D-ornithine [cytosol] => D-ornithine [peroxisome] Closed in the default model.

3762. Transport of Ornithine, Peroxisomal (MAR11843)
   D-ornithine [peroxisome] + H+ [cytosol] <=> D-ornithine [cytosol] + H+ [peroxisome]
   Evidence: PMID 12807890

3763. Transport of Ornithine, Extracellular Space (MAR11844)
   D-ornithine [cytosol] + H+ [extracellular] => D-ornithine [extracellular] + H+ [cytosol]
   Evidence: PMID 12807890 Closed in the default model.

3764. MAR05424
   N-acetylneuraminate [cytosol] <=> N-acetylneuraminate [nucleus]

3765. MAR08828
   PI pool [cytosol] <=> PI pool [nucleus]

3766. MAR08894
   GMP [cytosol] => GMP [nucleus] Closed in the default model.

3767. MAR07196
   H+ [cytosol] + N-acetylneuraminate [cytosol] <=> H+ [lysosome] + N-acetylneuraminate [lysosome]
   Genes: SLC17A5

3768. MAR07727
   GMP [cytosol] => GMP [lysosome] Closed in the default model.

3769. MAR07331
   GMP [cytosol] <=> GMP [Golgi apparatus]

3770. MAR07733
   GDP-L-fucose [cytosol] + GMP [Golgi apparatus] <=> GDP-L-fucose [Golgi apparatus] + GMP [cytosol]
   Genes: SLC35C1

3771. MAR01672
   7alpha-hydroxycholest-4-en-3-one [cytosol] => 7alpha-hydroxycholest-4-en-3-one [endoplasmic reticulum]
   Evidence: PMID 12543708 Closed in the default model.

3772. Active Transport (MAR02297)
   7alpha-hydroxycholest-4-en-3-one [endoplasmic reticulum] + ATP [endoplasmic reticulum] + H2O [endoplasmic reticulum] => 7alpha-hydroxycholest-4-en-3-one [cytosol] + ADP [endoplasmic reticulum] + H+ [endoplasmic reticulum] + Pi [endoplasmic reticulum]
   Evidence: PMID 12543708 Closed in the default model.

3773. Transport of 7Alpha-Hydroxycholest-4-En-3-One, Active Transport (MAR11383)
   7alpha-hydroxycholest-4-en-3-one [cytosol] + ATP [cytosol] + H2O [cytosol] => ADP [cytosol] + H+ [cytosol] + Pi [cytosol] + 7alpha-hydroxycholest-4-en-3-one [extracellular]
   Genes: ABCB11 or ABCC3 or ABCC11
   Evidence: PMID 19498215 Closed in the default model.

3774. Transport of 7Alpha-Hydroxycholest-4-En-3-One, Sodium Symport (MAR11384)
   7alpha-hydroxycholest-4-en-3-one [cytosol] + Na+ [cytosol] <=> Na+ [extracellular] + 7alpha-hydroxycholest-4-en-3-one [extracellular]
   Genes: SLC10A1
   Evidence: PMID 19498215

3775. MAR05203
   apoB100 [cytosol] => apoB100 [endoplasmic reticulum]
   Evidence: PMID 12006608 Closed in the default model.

3776. MAR05211
   apoE [cytosol] => apoE [endoplasmic reticulum]
   Evidence: PMID 12006608 Closed in the default model.

3777. MAR09177
   etiocholanolone [cytosol] <=> etiocholanolone [endoplasmic reticulum]

3778. Transport of 3Alpha-Hydroxy-5Beta-Androstan-17-One, Endoplasmatic Reticulum (MAR11853)
   ATP [cytosol] + etiocholanolone [endoplasmic reticulum] + H2O [cytosol] => ADP [cytosol] + etiocholanolone [cytosol] + H+ [cytosol] + Pi [cytosol]
   Evidence: PMID 15290871 Closed in the default model.

3779. Transport of 3Alpha-Hydroxy-5Beta-Androstan-17-One, Extracellular (MAR11759)
   ATP [cytosol] + etiocholanolone [cytosol] + H2O [cytosol] => ADP [cytosol] + etiocholanolone [extracellular] + H+ [cytosol] + Pi [cytosol]
   Genes: ABCB1
   Evidence: PMID 15290871

3780. Transport of Pristanoyl Coenzyme A, Peroxisomal (MAR01647)
   Pristanoyl Coenzyme A [peroxisome] => Pristanoyl Coenzyme A [cytosol] Closed in the default model.

3781. Transport of Pristanoylcoa from Cytosol to Peroxisomes. (MAR06775)
   ATP [cytosol] + H2O [cytosol] + Pristanoyl Coenzyme A [cytosol] => ADP [cytosol] + H+ [cytosol] + Pi [cytosol] + Pristanoyl Coenzyme A [peroxisome]
   Genes: ABCD3
   Evidence: PMID 11356164

3782. Phosphatidylserine Flippase (MAR01661)
   ATP [cytosol] + H2O [cytosol] + PS-LD pool [extracellular] => ADP [cytosol] + H+ [cytosol] + Pi [cytosol] + PS-LD pool [cytosol]
   Genes: ATP8A1 or ATP10A
   Evidence: PMID 10198212, 10856717, 11353404 Closed in the default model.

3783. Phosphatidylserine Flippase (MAR01664)
   ATP [cytosol] + H2O [cytosol] + PS-LD pool [cytosol] => ADP [cytosol] + H+ [cytosol] + Pi [cytosol] + PS-LD pool [mitochondria]
   Genes: ATP8A1 or ATP10A
   Evidence: PMID 10198212, 10856717, 11353404

3784. Transport of Phosphatidylserine (MAR01669), EC 2.7.8.8
   PS-LD pool [extracellular] <=> PS-LD pool [cytosol]

3785. Phosphatidylserine Transport by ABCa1 (MAR09901)
   ATP [cytosol] + H2O [cytosol] + PS-LD pool [cytosol] => ADP [cytosol] + H+ [cytosol] + Pi [cytosol] + PS-LD pool [extracellular]
   Genes: ABCA1 Closed in the default model.

3786. Cholesterol Ester Transporter (MAR01827)
   cholesterol-ester pool [extracellular] => cholesterol-ester pool [cytosol]
   Evidence: PMID 12840657 Closed in the default model.

3787. Transport of Cholesterol Ester (MAR07742)
   cholesterol-ester pool [cytosol] => cholesterol-ester pool [extracellular]

3788. Free Diffusion (MAR02225)
   HCO3- [cytosol] => HCO3- [mitochondria]
   Evidence: PMID 911815 Closed in the default model.

3789. Release of B12 by SIMPle Diffusion (MAR06873)
   cobamide-coenzyme [cytosol] => cobamide-coenzyme [extracellular] Closed in the default model.

3790. Transport of Adenosylcobalamin into the Intestine (MAR06884)
   cobamide-coenzyme [extracellular] => cobamide-coenzyme [cytosol]
   Genes: CUBN and CBLIF and AMN
   Evidence: PMID 19832808 Closed in the default model.

3791. Transport of Glycylproline by the Apical Pept1 Amino Acid Transporters (MAR06913)
   H+ [extracellular] + Glycylproline [extracellular] => H+ [cytosol] + Glycylproline [cytosol]
   Genes: SLC15A1
   Evidence: PMID 7858848, 14965252, 14977407, 10330047 Closed in the default model.

3792. Transport of Glycylproline (MAR10486)
   Glycylproline [cytosol] <=> Glycylproline [extracellular]
   Evidence: PMID 24870542

3793. Transport of Leucylleucine by the Apical Pept1 Amino Acid Transporters (MAR07150)
   H+ [extracellular] + Leucylleucine [extracellular] => H+ [cytosol] + Leucylleucine [cytosol]
   Genes: SLC15A1
   Evidence: PMID 7858848, 14965252, 14977407, 10330047 Closed in the default model.

3794. Transport of Leucylleucine, Reversible (MAR10485)
   Leucylleucine [cytosol] <=> Leucylleucine [extracellular]
   Evidence: PMID 24870542

3795. Transport of Prolylglycine by the Apical Pept1 Amino Acid Transporters (MAR07192)
   H+ [extracellular] + L-Prolinylglycine [extracellular] => H+ [cytosol] + L-Prolinylglycine [cytosol]
   Genes: SLC15A1
   Evidence: PMID 7858848, 14965252, 14977407, 10330047 Closed in the default model.

3796. Transport of Prolylglycine (MAR10487)
   L-Prolinylglycine [cytosol] <=> L-Prolinylglycine [extracellular]
   Evidence: PMID 24870542

3797. Vitamin Transport by ABCa4 (MAR09903)
   ATP [cytosol] + H2O [cytosol] + retinal [extracellular] => ADP [cytosol] + H+ [cytosol] + Pi [cytosol] + retinal [cytosol]
   Genes: ABCA4 Closed in the default model.

3798. Transport of Retinal (MAR10483)
   retinal [cytosol] <=> retinal [extracellular]
   Evidence: PMID 24870542

3799. Transport of O-Propanoylcarnitine (MAR09913)
   Na+ [cytosol] + O-propanoylcarnitine [cytosol] => Na+ [extracellular] + O-propanoylcarnitine [extracellular]
   Genes: SLC22A5

3800. Transport of O-Propanoylcarnitine (MAR11275)
   O-propanoylcarnitine [extracellular] => O-propanoylcarnitine [cytosol] Closed in the default model.

3801. Transport of O-Propanoylcarnitine, Sodium Symport (MAR10367)
   O-propanoylcarnitine [cytosol] => O-propanoylcarnitine [extracellular] Closed in the default model.

3802. Transport of 6Z,9Z-Octadecadienoylcarnitine (MAR09914)
   (6Z,9Z)-octadecadienoylcarnitine [cytosol] + Na+ [cytosol] => Na+ [extracellular] + (6Z,9Z)-octadecadienoylcarnitine [extracellular]
   Genes: SLC22A5 Closed in the default model.

3803. Transport of 6Z,9Z-Octadecadienoylcarnitine (MAR11272)
   (6Z,9Z)-octadecadienoylcarnitine [extracellular] => (6Z,9Z)-octadecadienoylcarnitine [cytosol] Closed in the default model.

3804. Transport of L-Oleoylcarnitine (MAR09915)
   Na+ [cytosol] + octadecenoylcarnitine(5) [cytosol] => Na+ [extracellular] + octadecenoylcarnitine(5) [extracellular]
   Genes: SLC22A5 Closed in the default model.

3805. Transport of L-Oleoylcarnitine (MAR11274)
   octadecenoylcarnitine(5) [extracellular] <=> octadecenoylcarnitine(5) [cytosol]

3806. Transport of O-Octadecanoyl-R-Carnitine (MAR09916)
   Na+ [cytosol] + stearoylcarnitine [cytosol] => Na+ [extracellular] + stearoylcarnitine [extracellular]
   Genes: SLC22A5 Closed in the default model.

3807. Transport of O-Octadecanoyl-R-Carnitine (MAR11277)
   stearoylcarnitine [extracellular] <=> stearoylcarnitine [cytosol]

3808. Transport of Palmitoleoyl-Carnitine (MAR09918)
   Na+ [cytosol] + palmitoleoyl-carnitine [cytosol] => Na+ [extracellular] + palmitoleoyl-carnitine [extracellular]
   Genes: SLC22A5 Closed in the default model.

3809. Transport of Palmitoleoyl-Carnitine (MAR11270)
   palmitoleoyl-carnitine [extracellular] => palmitoleoyl-carnitine [cytosol] Closed in the default model.

3810. Transport of Elaidic Carnitine, Sodium Symport (MAR09957), EC 3.1.1.4
   (9E)-octadecenoylcarnitine [cytosol] + Na+ [cytosol] <=> Na+ [extracellular] + (9E)-octadecenoylcarnitine [extracellular]

3811. Transport of Elaidic Carnitine (MAR11269)
   (9E)-octadecenoylcarnitine [extracellular] => (9E)-octadecenoylcarnitine [cytosol] Closed in the default model.

3812. Transport of Elaidic Carnitine by Diffusion (MAR10178)
   (9E)-octadecenoylcarnitine [cytosol] => (9E)-octadecenoylcarnitine [extracellular] Closed in the default model.

3813. Transport of Tetradecanoyl Carnitine, Sodium Symport (MAR09961), EC 3.1.1.4
   Na+ [cytosol] + tetradecenoylcarnitine(5) [cytosol] => Na+ [extracellular] + tetradecenoylcarnitine(5) [extracellular] Closed in the default model.

3814. Transport of Tetradecanoyl Carnitine (MAR11280)
   tetradecenoylcarnitine(5) [extracellular] <=> tetradecenoylcarnitine(5) [cytosol]

3815. Transport of 12-Hydroperoxyeicosa-5, 8, 10, 14-Tetraenoate, by FATP (MAR09962), EC 3.1.1.4
   12(S)-HPETE [cytosol] + ATP [cytosol] + H2O [cytosol] => 12(S)-HPETE [extracellular] + ADP [cytosol] + H+ [cytosol] + Pi [cytosol]
   Evidence: PMID 9831619, 5555776, 23104810 Closed in the default model.

3816. Transport of 12-Hydroperoxyeicosa-5, 8, 10, 14-Tetraenoate, by Diffusion (MAR11569)
   12(S)-HPETE [extracellular] => 12(S)-HPETE [cytosol]
   Evidence: PMID 17494091, 17164132, 8593700

3817. Transport of 15(S)-HPETE, Active Transport (MAR09963), EC 3.1.1.4
   15(S)-HPETE [cytosol] + ATP [cytosol] + H2O [cytosol] => ADP [cytosol] + H+ [cytosol] + Pi [cytosol] + 15(S)-HPETE [extracellular]
   Evidence: PMID 23104810 Closed in the default model.

3818. Transport of 15(S)-HPETE, Diffusion (MAR11570)
   15(S)-HPETE [extracellular] => 15(S)-HPETE [cytosol]
   Evidence: PMID 17494091, 17164132, 8593700

3819. Transport of 5-Amino-4-Oxopentanoate, Proton Symport (MAR09985), EC 3.1.1.4
   5-aminolevulinate [cytosol] + 2 H+ [cytosol] => 2 H+ [extracellular] + 5-aminolevulinate [extracellular]
   Evidence: PMID 11752223 Closed in the default model.

3820. 5-Aminolevulinate Transport in via Proton Symport (MAR11307)
   H+ [extracellular] + 5-aminolevulinate [extracellular] => 5-aminolevulinate [cytosol] + H+ [cytosol]
   Evidence: PMID 21749716

3821. Transport of 11, 12-EET, FATP (MAR10146)
   11,12-EET [cytosol] + ATP [cytosol] + H2O [cytosol] => ADP [cytosol] + H+ [cytosol] + Pi [cytosol] + 11,12-EET [extracellular]
   Evidence: PMID 23104810 Closed in the default model.

3822. Transport of 11, 12-EET, Diffusion (MAR11574)
   11,12-EET [extracellular] => 11,12-EET [cytosol]
   Evidence: PMID 17494091, 17164132, 8593700

3823. Transport of 14, 15-EET, Active Transport (MAR10147)
   14,15-EET [cytosol] + ATP [cytosol] + H2O [cytosol] => ADP [cytosol] + H+ [cytosol] + Pi [cytosol] + 14,15-EET [extracellular]
   Evidence: PMID 9831619, 5555776, 23104810 Closed in the default model.

3824. Transport of 14, 15-EET, Diffusion (MAR11575)
   14,15-EET [extracellular] => 14,15-EET [cytosol]
   Evidence: PMID 17494091, 17164132, 8593700

3825. Transport of 12S-HHT, FATP (MAR10154)
   12(S)-HHT [cytosol] + ATP [cytosol] + H2O [cytosol] => ADP [cytosol] + H+ [cytosol] + Pi [cytosol] + 12(S)-HHT [extracellular]
   Evidence: PMID 24653705, 9831619, 5555776, 23104810

3826. Transport of 12S-HHT by Diffusion (MAR11576)
   12(S)-HHT [extracellular] => 12(S)-HHT [cytosol]
   Evidence: PMID 17494091, 17164132, 8593700 Closed in the default model.

3827. Transport of 15-Hydroxy- (8Z, 11Z, 13E)-Eicosatrienoate, Active Transport (MAR10165)
   15(S)-HETrE [cytosol] + ATP [cytosol] + H2O [cytosol] => ADP [cytosol] + H+ [cytosol] + Pi [cytosol] + 15(S)-HETrE [extracellular]
   Evidence: PMID 24653705, 9831619, 5555776, 23104810 Closed in the default model.

3828. Transport of 15-Hydroxy- (8Z, 11Z, 13E)-Eicosatrienoate, Active (MAR11578)
   ATP [cytosol] + H2O [cytosol] + 15(S)-HETrE [extracellular] => 15(S)-HETrE [cytosol] + ADP [cytosol] + H+ [cytosol] + Pi [cytosol]
   Genes: SLC27A5 or SLC27A6 or SLC27A1 or SLC27A2 or SLC27A3 or SLC27A4
   Evidence: PMID 16868315, 17901542, 16357361, 17495600

3829. Transport of 15(S)-HEPE, Active Transport (MAR10171)
   15(S)-HEPE [cytosol] + ATP [cytosol] + H2O [cytosol] => ADP [cytosol] + H+ [cytosol] + Pi [cytosol] + 15(S)-HEPE [extracellular]
   Evidence: PMID 24653705, 9831619, 5555776, 23104810 Closed in the default model.

3830. Transport of 15(S)-HEPE, Diffusion (MAR11579)
   15(S)-HEPE [extracellular] => 15(S)-HEPE [cytosol]
   Evidence: PMID 17494091, 17164132, 8593700

3831. Transport of 14, 15-DIHETE, Active Transport (MAR10173)
   14,15-DiHETE [cytosol] + ATP [cytosol] + H2O [cytosol] => ADP [cytosol] + H+ [cytosol] + Pi [cytosol] + 14,15-DiHETE [extracellular]
   Evidence: PMID 24653705, 9831619, 5555776, 23104810

3832. Transport of 14, 15-DIHETE, Diffusion (MAR11580)
   14,15-DiHETE [extracellular] => 14,15-DiHETE [cytosol]
   Evidence: PMID 17494091, 17164132, 8593700 Closed in the default model.

3833. Malonate Transport, Antiport with Chloride (MAR10361)
   chloride [extracellular] + malonate [cytosol] => chloride [cytosol] + malonate [extracellular]
   Evidence: PMID 3627105 Closed in the default model.

3834. Transport of L-Cysteate, Taurine Transport System (MAR10379)
   chloride [extracellular] + 2 Na+ [extracellular] + L-cysteate [extracellular] => chloride [cytosol] + L-cysteate [cytosol] + 2 Na+ [cytosol]
   Evidence: PMID 4716833 Closed in the default model.

3835. Transport of L-Cysteate, Diffusion (MAR12112)
   L-cysteate [cytosol] => L-cysteate [mitochondria]

3836. Secretion of P-Cresol Sulfate (MAR10466)
   P-Cresol Sulfate [cytosol] => P-Cresol Sulfate [extracellular]
   Evidence: PMID 21343587 Closed in the default model.

3837. Uptake of P-Cresol Sulfate (MAR10467)
   P-Cresol Sulfate [extracellular] => P-Cresol Sulfate [cytosol]
   Evidence: PMID 21343587 Closed in the default model.

3838. 3-Hydroxycinnamic Acid Uptake (MAR10468)
   3-Hydroxycinnamic Acid [extracellular] => 3-Hydroxycinnamic Acid [cytosol]
   Evidence: PMID 12904817 Closed in the default model.

3839. 3-Hydroxycinanmic Acid Secretion (MAR10469)
   3-Hydroxycinnamic Acid [cytosol] => 3-Hydroxycinnamic Acid [extracellular]
   Evidence: PMID 12904817 Closed in the default model.

3840. 3-Hydroxyphenylpropionic Acid Uptake (MAR10470)
   3-Hydroxyphenylpropionic Acid (3-Hppa) [extracellular] => 3-Hydroxyphenylpropionic Acid (3-Hppa) [cytosol]
   Evidence: PMID 12904817, 12663291 Closed in the default model.

3841. 3-Hydroxyphenylpropionic Acid Secretion (MAR10471)
   3-Hydroxyphenylpropionic Acid (3-Hppa) [cytosol] => 3-Hydroxyphenylpropionic Acid (3-Hppa) [extracellular]
   Evidence: PMID 12904817, 12663291 Closed in the default model.

3842. Transport of L-Normetanephrine (MAR10479)
   normetanephrine [extracellular] <=> normetanephrine [cytosol]
   Evidence: PMID 24870542

3843. L-Normetanephrine Seceretion via Secretory Vesicle (ATP Driven) (MAR11314)
   2 ATP [cytosol] + 2 H2O [cytosol] + 3 normetanephrine [cytosol] => 2 ADP [cytosol] + 2 H+ [cytosol] + 2 Pi [cytosol] + 3 normetanephrine [extracellular]
   Evidence: PMID 21749716 Closed in the default model.

3844. N-Acetylneuraminate Proton Symport (MAR11308), EC 3.1.4.12
   H+ [extracellular] + N-acetylneuraminate [extracellular] => H+ [cytosol] + N-acetylneuraminate [cytosol]
   Evidence: PMID 21749716 Closed in the default model.

3845. N-Acetylneuraminate Export (MAR11323)
   N-acetylneuraminate [cytosol] => N-acetylneuraminate [extracellular]
   Evidence: PMID 25901891

3846. Transport of 1-Phosphatidyl-1D-Myo-Inositol (MAR11583)
   PI pool [cytosol] => PI pool [extracellular]
   Evidence: PMID 8145081 Closed in the default model.

3847. Transport of 1-Phosphatidyl-1D-Myo-Inositol, Vescicular (MAR11649), EC 3.6.3.44, 3.6.3.1
   PI pool [extracellular] => PI pool [cytosol]
   Evidence: PMID 10856719

3848. Transport of 1-Palmitoylglycerophosphoinositol (MAR11584)
   1-Palmitoylglycerophosphoinositol [cytosol] => 1-Palmitoylglycerophosphoinositol [extracellular]
   Evidence: PMID 8145081 Closed in the default model.

3849. Transport of 1-Palmitoylglycerophosphoinositol, Vescicular (MAR11651)
   1-Palmitoylglycerophosphoinositol [extracellular] => 1-Palmitoylglycerophosphoinositol [cytosol]
   Evidence: PMID 10856719 Closed in the default model.

3850. Transport of 1-Arachidonoylglycerophosphoinositol (MAR11585)
   1-Arachidonoylglycerophosphoinositol [cytosol] => 1-Arachidonoylglycerophosphoinositol [extracellular]
   Evidence: PMID 8145081 Closed in the default model.

3851. Transport of 1-Arachidonoylglycerophosphoinositol, Vescicular (MAR11650)
   1-Arachidonoylglycerophosphoinositol [extracellular] => 1-Arachidonoylglycerophosphoinositol [cytosol]
   Evidence: PMID 10856719 Closed in the default model.

3852. Transport of 1-Stearoylglycerophosphoinositol (MAR11586)
   1-Stearoylglycerophosphoinositol [cytosol] => 1-Stearoylglycerophosphoinositol [extracellular]
   Evidence: PMID 8145081 Closed in the default model.

3853. Transport of 1-Stearoylglycerophosphoinositol, Vescicular (MAR11652)
   1-Stearoylglycerophosphoinositol [extracellular] => 1-Stearoylglycerophosphoinositol [cytosol]
   Evidence: PMID 10856719 Closed in the default model.

3854. Transport of 1-Docosahexenoylglycerophosphocholine (Delta 4, 7, 10, 13, 16, 19), Sn1-Lpc (22:6) (MAR11587), EC 3.6.3.44, 3.6.3.1
   ATP [cytosol] + H2O [cytosol] + 1-Docosahexenoylglycerophosphocholine (Delta 4, 7, 10, 13, 16, 19), Sn1-Lpc (22:6) [cytosol] => ADP [cytosol] + H+ [cytosol] + Pi [cytosol] + 1-Docosahexenoylglycerophosphocholine (Delta 4, 7, 10, 13, 16, 19), Sn1-Lpc (22:6) [extracellular]
   Genes: ABCB4 or ATP8B1 or ATP8B2 or ABCA1 or ATP10A
   Evidence: PMID 9070263, 11355874, 25947375 Closed in the default model.

3855. Transport of 1-Docosahexenoylglycerophosphocholine (Delta 4, 7, 10, 13, 16, 19), Sn1-Lpc (22:6), Vescicular (MAR11674), EC 3.6.3.44, 3.6.3.1
   1-Docosahexenoylglycerophosphocholine (Delta 4, 7, 10, 13, 16, 19), Sn1-Lpc (22:6) [extracellular] => 1-Docosahexenoylglycerophosphocholine (Delta 4, 7, 10, 13, 16, 19), Sn1-Lpc (22:6) [cytosol]
   Evidence: PMID 10856719 Closed in the default model.

3856. Transport of 2-Linoleoylglycerophosphocholine (MAR11588), EC 3.6.3.44, 3.6.3.1
   ATP [cytosol] + H2O [cytosol] + 2-Linoleoylglycerophosphocholine [cytosol] => ADP [cytosol] + H+ [cytosol] + Pi [cytosol] + 2-Linoleoylglycerophosphocholine [extracellular]
   Genes: ABCB4 or ATP8B1 or ATP8B2 or ABCA1 or ATP10A
   Evidence: PMID 9070263, 11355874, 25947375 Closed in the default model.

3857. Transport of 2-Linoleoylglycerophosphocholine, Vescicular (MAR11653)
   2-Linoleoylglycerophosphocholine [extracellular] => 2-Linoleoylglycerophosphocholine [cytosol]
   Evidence: PMID 10856719 Closed in the default model.

3858. Transport of 2-Oleoylglycerophosphocholine (MAR11589), EC 3.6.3.44, 3.6.3.1
   ATP [cytosol] + H2O [cytosol] + 2-Oleoylglycerophosphocholine [cytosol] => ADP [cytosol] + H+ [cytosol] + Pi [cytosol] + 2-Oleoylglycerophosphocholine [extracellular]
   Genes: ABCB4 or ATP8B1 or ATP8B2 or ABCA1 or ATP10A
   Evidence: PMID 9070263, 11355874, 25947375 Closed in the default model.

3859. Transport of 2-Oleoylglycerophosphocholine, Vescicular (MAR11654)
   2-Oleoylglycerophosphocholine [extracellular] => 2-Oleoylglycerophosphocholine [cytosol]
   Evidence: PMID 10856719 Closed in the default model.

3860. Transport of 2-Stearoylglycerophosphocholine (MAR11590), EC 3.6.3.44, 3.6.3.1
   ATP [cytosol] + H2O [cytosol] + 2-Stearoylglycerophosphocholine [cytosol] => ADP [cytosol] + H+ [cytosol] + Pi [cytosol] + 2-Stearoylglycerophosphocholine [extracellular]
   Genes: ABCB4 or ATP8B1 or ATP8B2 or ABCA1 or ATP10A
   Evidence: PMID 9070263, 11355874, 25947375 Closed in the default model.

3861. Transport of 2-Stearoylglycerophosphocholine, Vescicular (MAR11655)
   2-Stearoylglycerophosphocholine [extracellular] => 2-Stearoylglycerophosphocholine [cytosol]
   Evidence: PMID 10856719 Closed in the default model.

3862. Transport of 1-Arachidonoyl-Glycero-3-Phosphocholine (MAR11591), EC 3.6.3.44, 3.6.3.1
   ATP [cytosol] + H2O [cytosol] + 1-Arachidonoyl-Glycero-3-Phosphocholine [cytosol] => ADP [cytosol] + H+ [cytosol] + Pi [cytosol] + 1-Arachidonoyl-Glycero-3-Phosphocholine [extracellular]
   Genes: ABCB4 or ATP8B1 or ATP8B2 or ABCA1 or ATP10A
   Evidence: PMID 9070263, 11355874, 25947375 Closed in the default model.

3863. Transport of 1-Arachidonoyl-Glycero-3-Phosphocholine, Vescicular (MAR11656)
   1-Arachidonoyl-Glycero-3-Phosphocholine [extracellular] => 1-Arachidonoyl-Glycero-3-Phosphocholine [cytosol]
   Evidence: PMID 10856719 Closed in the default model.

3864. Transport of 1-Docosahexaenoylglycerophosphocholine (MAR11592), EC 3.6.3.44, 3.6.3.1
   ATP [cytosol] + H2O [cytosol] + 1-Docosahexaenoylglycerophosphocholine [cytosol] => ADP [cytosol] + H+ [cytosol] + Pi [cytosol] + 1-Docosahexaenoylglycerophosphocholine [extracellular]
   Genes: ABCB4 or ATP8B1 or ATP8B2 or ABCA1 or ATP10A
   Evidence: PMID 9070263, 11355874, 25947375 Closed in the default model.

3865. Transport of 1-Docosahexaenoylglycerophosphocholine, Vescicular (MAR11657)
   1-Docosahexaenoylglycerophosphocholine [extracellular] => 1-Docosahexaenoylglycerophosphocholine [cytosol]
   Evidence: PMID 10856719 Closed in the default model.

3866. Transport of 1-Eicosadienoylglycerophosphocholine (Delta 11, 14) (MAR11593), EC 3.6.3.44, 3.6.3.1
   ATP [cytosol] + H2O [cytosol] + 1-Eicosadienoylglycerophosphocholine (Delta 11,14) [cytosol] => ADP [cytosol] + H+ [cytosol] + Pi [cytosol] + 1-Eicosadienoylglycerophosphocholine (Delta 11,14) [extracellular]
   Genes: ABCB4 or ATP8B1 or ATP8B2 or ABCA1 or ATP10A
   Evidence: PMID 9070263, 11355874, 25947375 Closed in the default model.

3867. Transport of 1-Eicosadienoylglycerophosphocholine (Delta 11, 14), Vescicular (MAR11658)
   1-Eicosadienoylglycerophosphocholine (Delta 11,14) [extracellular] => 1-Eicosadienoylglycerophosphocholine (Delta 11,14) [cytosol]
   Evidence: PMID 10856719 Closed in the default model.

3868. Transport of 1-Eicosatrienoylglycerophosphocholine (Delta 11, 14, 17) (MAR11594), EC 3.6.3.44, 3.6.3.1
   ATP [cytosol] + H2O [cytosol] + 1-Eicosatrienoylglycerophosphocholine (Delta 11, 14, 17) [cytosol] => ADP [cytosol] + H+ [cytosol] + Pi [cytosol] + 1-Eicosatrienoylglycerophosphocholine (Delta 11, 14, 17) [extracellular]
   Genes: ABCB4 or ATP8B1 or ATP8B2 or ABCA1 or ATP10A
   Evidence: PMID 9070263, 11355874, 25947375 Closed in the default model.

3869. Transport of 1-Eicosatrienoylglycerophosphocholine (Delta 11, 14, 17), Vescicular (MAR11659)
   1-Eicosatrienoylglycerophosphocholine (Delta 11, 14, 17) [extracellular] => 1-Eicosatrienoylglycerophosphocholine (Delta 11, 14, 17) [cytosol]
   Evidence: PMID 10856719 Closed in the default model.

3870. Transport of 1-Heptadecanoylglycerophosphocholine (MAR11595), EC 3.6.3.44, 3.6.3.1
   ATP [cytosol] + H2O [cytosol] + 1-Heptadecanoylglycerophosphocholine [cytosol] => ADP [cytosol] + H+ [cytosol] + Pi [cytosol] + 1-Heptadecanoylglycerophosphocholine [extracellular]
   Genes: ABCB4 or ATP8B1 or ATP8B2 or ABCA1 or ATP10A
   Evidence: PMID 9070263, 11355874, 25947375 Closed in the default model.

3871. Transport of 1-Heptadecanoylglycerophosphocholine, Vescicular (MAR11660)
   1-Heptadecanoylglycerophosphocholine [extracellular] => 1-Heptadecanoylglycerophosphocholine [cytosol]
   Evidence: PMID 10856719 Closed in the default model.

3872. Transport of 1-Linoleoylglycerophosphocholine (Delta 9, 12) (MAR11596), EC 3.6.3.44, 3.6.3.1
   ATP [cytosol] + H2O [cytosol] + 1-Linoleoylglycerophosphocholine (Delta 9,12) [cytosol] => ADP [cytosol] + H+ [cytosol] + Pi [cytosol] + 1-Linoleoylglycerophosphocholine (Delta 9,12) [extracellular]
   Genes: ABCB4 or ATP8B1 or ATP8B2 or ABCA1 or ATP10A
   Evidence: PMID 9070263, 11355874, 25947375 Closed in the default model.

3873. Transport of 1-Linoleoylglycerophosphocholine (Delta 9, 12), Vescicular (MAR11661), EC 3.6.3.44, 3.6.3.1
   1-Linoleoylglycerophosphocholine (Delta 9,12) [extracellular] => 1-Linoleoylglycerophosphocholine (Delta 9,12) [cytosol]
   Evidence: PMID 10856719 Closed in the default model.

3874. Transport of 1-Myristoylglycerophosphocholine (MAR11597), EC 3.6.3.44, 3.6.3.1
   ATP [cytosol] + H2O [cytosol] + 1-Myristoylglycerophosphocholine [cytosol] => ADP [cytosol] + H+ [cytosol] + Pi [cytosol] + 1-Myristoylglycerophosphocholine [extracellular]
   Genes: ABCB4 or ATP8B1 or ATP8B2 or ABCA1 or ATP10A
   Evidence: PMID 9070263, 11355874, 25947375 Closed in the default model.

3875. Transport of 1-Myristoylglycerophosphocholine, Vescicular (MAR11662)
   1-Myristoylglycerophosphocholine [extracellular] => 1-Myristoylglycerophosphocholine [cytosol]
   Evidence: PMID 10856719 Closed in the default model.

3876. Transport of 1-Pentadecanoylglycerophosphocholine, Sn1-Lpc (15:0) (MAR11598), EC 3.6.3.44, 3.6.3.1
   ATP [cytosol] + H2O [cytosol] + 1-Pentadecanoylglycerophosphocholine, Sn1-Lpc (15:0) [cytosol] => ADP [cytosol] + H+ [cytosol] + Pi [cytosol] + 1-Pentadecanoylglycerophosphocholine, Sn1-Lpc (15:0) [extracellular]
   Genes: ABCB4 or ATP8B1 or ATP8B2 or ABCA1 or ATP10A
   Evidence: PMID 9070263, 11355874, 25947375 Closed in the default model.

3877. Transport of 1-Pentadecanoylglycerophosphocholine, Sn1-Lpc (15:0), Vescicular (MAR11663)
   1-Pentadecanoylglycerophosphocholine, Sn1-Lpc (15:0) [extracellular] => 1-Pentadecanoylglycerophosphocholine, Sn1-Lpc (15:0) [cytosol]
   Evidence: PMID 10856719 Closed in the default model.

3878. Transport of 1-Octadeca-Trienoylglycerophosphocholine, Sn1-Lpc (18:3, Delta 9, 12, 15) (MAR11599), EC 3.6.3.44, 3.6.3.1
   ATP [cytosol] + H2O [cytosol] + 1-Octadeca-Trienoylglycerophosphocholine, Sn1-Lpc (18:3, Delta 9, 12, 15) [cytosol] => ADP [cytosol] + H+ [cytosol] + Pi [cytosol] + 1-Octadeca-Trienoylglycerophosphocholine, Sn1-Lpc (18:3, Delta 9, 12, 15) [extracellular]
   Genes: ABCB4 or ATP8B1 or ATP8B2 or ABCA1 or ATP10A
   Evidence: PMID 9070263, 11355874, 25947375 Closed in the default model.

3879. Transport of 1-Octadeca-Trienoylglycerophosphocholine, Sn1-Lpc (18:3, Delta 9, 12, 15), Vescicular (MAR11664)
   1-Octadeca-Trienoylglycerophosphocholine, Sn1-Lpc (18:3, Delta 9, 12, 15) [extracellular] => 1-Octadeca-Trienoylglycerophosphocholine, Sn1-Lpc (18:3, Delta 9, 12, 15) [cytosol]
   Evidence: PMID 10856719 Closed in the default model.

3880. Transport of 1-Octadeca-Trienoylglycerophosphocholine, Sn1-Lpc (18:3, Delta 6, 9, 12) (MAR11600), EC 3.6.3.44, 3.6.3.1
   ATP [cytosol] + H2O [cytosol] + 1-Octadeca-Trienoylglycerophosphocholine, Sn1-Lpc (18:3, Delta 6, 9, 12) [cytosol] => ADP [cytosol] + H+ [cytosol] + Pi [cytosol] + 1-Octadeca-Trienoylglycerophosphocholine, Sn1-Lpc (18:3, Delta 6, 9, 12) [extracellular]
   Genes: ABCB4 or ATP8B1 or ATP8B2 or ABCA1 or ATP10A
   Evidence: PMID 9070263, 11355874, 25947375 Closed in the default model.

3881. Transport of 1-Octadeca-Trienoylglycerophosphocholine, Sn1-Lpc (18:3, Delta 6, 9, 12), Vescicular (MAR11665)
   1-Octadeca-Trienoylglycerophosphocholine, Sn1-Lpc (18:3, Delta 6, 9, 12) [extracellular] => 1-Octadeca-Trienoylglycerophosphocholine, Sn1-Lpc (18:3, Delta 6, 9, 12) [cytosol]
   Evidence: PMID 10856719 Closed in the default model.

3882. Transport of 1-NoNADecanoylglycerophosphocholine, Sn1-Lpc (19:0) (MAR11601), EC 3.6.3.44, 3.6.3.1
   ATP [cytosol] + H2O [cytosol] + 1-Nonadecanoylglycerophosphocholine, Sn1-Lpc (19:0) [cytosol] => ADP [cytosol] + H+ [cytosol] + Pi [cytosol] + 1-Nonadecanoylglycerophosphocholine, Sn1-Lpc (19:0) [extracellular]
   Genes: ABCB4 or ATP8B1 or ATP8B2 or ABCA1 or ATP10A
   Evidence: PMID 9070263, 11355874, 25947375 Closed in the default model.

3883. Transport of 1-NoNADecanoylglycerophosphocholine, Sn1-Lpc (19:0), Vescicular (MAR11666), EC 3.6.3.44, 3.6.3.1
   1-Nonadecanoylglycerophosphocholine, Sn1-Lpc (19:0) [extracellular] => 1-Nonadecanoylglycerophosphocholine, Sn1-Lpc (19:0) [cytosol]
   Evidence: PMID 10856719 Closed in the default model.

3884. Transport of 1-Eicosenoylglycerophosphocholine (Delta 11) , Sn1-Lpc (20:1) (MAR11602), EC 3.6.3.44, 3.6.3.1
   ATP [cytosol] + H2O [cytosol] + 1-Eicosenoylglycerophosphocholine (Delta 11) ,Sn1-Lpc (20:1) [cytosol] => ADP [cytosol] + H+ [cytosol] + Pi [cytosol] + 1-Eicosenoylglycerophosphocholine (Delta 11) ,Sn1-Lpc (20:1) [extracellular]
   Genes: ABCB4 or ATP8B1 or ATP8B2 or ABCA1 or ATP10A
   Evidence: PMID 9070263, 11355874, 25947375 Closed in the default model.

3885. Transport of 1-Eicosenoylglycerophosphocholine (Delta 11) , Sn1-Lpc (20:1), Vescicular (MAR11667), EC 3.6.3.44, 3.6.3.1
   1-Eicosenoylglycerophosphocholine (Delta 11) ,Sn1-Lpc (20:1) [extracellular] => 1-Eicosenoylglycerophosphocholine (Delta 11) ,Sn1-Lpc (20:1) [cytosol]
   Evidence: PMID 10856719 Closed in the default model.

3886. Transport of 1-Dihomo-Linolenoylglycerophosphocholine (20:3, Delta 8, 11, 14), Lysopc A C20:3 (MAR11603), EC 3.6.3.44, 3.6.3.1
   ATP [cytosol] + H2O [cytosol] + 1-Dihomo-Linolenoylglycerophosphocholine (20:3, Delta 8, 11, 14), Lysopc A C20:3 [cytosol] => ADP [cytosol] + H+ [cytosol] + Pi [cytosol] + 1-Dihomo-Linolenoylglycerophosphocholine (20:3, Delta 8, 11, 14), Lysopc A C20:3 [extracellular]
   Genes: ABCB4 or ATP8B1 or ATP8B2 or ABCA1 or ATP10A
   Evidence: PMID 9070263, 11355874, 25947375 Closed in the default model.

3887. Transport of 1-Dihomo-Linolenoylglycerophosphocholine (20:3, Delta 8, 11, 14), Lysopc A C20:3, Vescicular (MAR11668), EC 3.6.3.44, 3.6.3.1
   1-Dihomo-Linolenoylglycerophosphocholine (20:3, Delta 8, 11, 14), Lysopc A C20:3 [extracellular] => 1-Dihomo-Linolenoylglycerophosphocholine (20:3, Delta 8, 11, 14), Lysopc A C20:3 [cytosol]
   Evidence: PMID 10856719 Closed in the default model.

3888. Transport of 1-Eicosatetraenoylglycerophosphocholine (Delta 8, 11, 14, 17), Sn1-Lpc (20:4) (MAR11604), EC 3.6.3.44, 3.6.3.1
   ATP [cytosol] + H2O [cytosol] + 1-Eicosatetraenoylglycerophosphocholine (Delta 8, 11, 14, 17), Sn1-Lpc (20:4) [cytosol] => ADP [cytosol] + H+ [cytosol] + Pi [cytosol] + 1-Eicosatetraenoylglycerophosphocholine (Delta 8, 11, 14, 17), Sn1-Lpc (20:4) [extracellular]
   Genes: ABCB4 or ATP8B1 or ATP8B2 or ABCA1 or ATP10A
   Evidence: PMID 9070263, 11355874, 25947375 Closed in the default model.

3889. Transport of 1-Eicosatetraenoylglycerophosphocholine (Delta 8, 11, 14, 17), Sn1-Lpc (20:4), Vescicular (MAR11669), EC 3.6.3.44, 3.6.3.1
   1-Eicosatetraenoylglycerophosphocholine (Delta 8, 11, 14, 17), Sn1-Lpc (20:4) [extracellular] => 1-Eicosatetraenoylglycerophosphocholine (Delta 8, 11, 14, 17), Sn1-Lpc (20:4) [cytosol]
   Evidence: PMID 10856719 Closed in the default model.

3890. Transport of 1-Eicosapentenoylglycerophosphocholine (Delta 5, 8, 11, 14, 17), Sn1-Lpc (20:5) (MAR11605), EC 3.6.3.44, 3.6.3.1
   ATP [cytosol] + H2O [cytosol] + 1-Eicosapentenoylglycerophosphocholine (Delta 5, 8, 11, 14, 17), Sn1-Lpc (20:5) [cytosol] => ADP [cytosol] + H+ [cytosol] + Pi [cytosol] + 1-Eicosapentenoylglycerophosphocholine (Delta 5, 8, 11, 14, 17), Sn1-Lpc (20:5) [extracellular]
   Genes: ABCB4 or ATP8B1 or ATP8B2 or ABCA1 or ATP10A
   Evidence: PMID 9070263, 11355874, 25947375 Closed in the default model.

3891. Transport of 1-Eicosapentenoylglycerophosphocholine (Delta 5, 8, 11, 14, 17), Sn1-Lpc (20:5), Vescicular (MAR11670), EC 3.6.3.44, 3.6.3.1
   1-Eicosapentenoylglycerophosphocholine (Delta 5, 8, 11, 14, 17), Sn1-Lpc (20:5) [extracellular] => 1-Eicosapentenoylglycerophosphocholine (Delta 5, 8, 11, 14, 17), Sn1-Lpc (20:5) [cytosol]
   Evidence: PMID 10856719 Closed in the default model.

3892. Transport of 1-Docosatetraenoylglycerophosphocholine (Delta 7, 10, 13, 16), Sn1-Lpc (22:4) (MAR11606), EC 3.6.3.44, 3.6.3.1
   ATP [cytosol] + H2O [cytosol] + 1-Docosatetraenoylglycerophosphocholine (Delta 7, 10, 13, 16), Sn1-Lpc (22:4) [cytosol] => ADP [cytosol] + H+ [cytosol] + Pi [cytosol] + 1-Docosatetraenoylglycerophosphocholine (Delta 7, 10, 13, 16), Sn1-Lpc (22:4) [extracellular]
   Genes: ABCB4 or ATP8B1 or ATP8B2 or ABCA1 or ATP10A
   Evidence: PMID 9070263, 11355874, 25947375 Closed in the default model.

3893. Transport of 1-Docosatetraenoylglycerophosphocholine (Delta 7, 10, 13, 16), Sn1-Lpc (22:4), Vescicular (MAR11671), EC 3.6.3.44, 3.6.3.1
   1-Docosatetraenoylglycerophosphocholine (Delta 7, 10, 13, 16), Sn1-Lpc (22:4) [extracellular] => 1-Docosatetraenoylglycerophosphocholine (Delta 7, 10, 13, 16), Sn1-Lpc (22:4) [cytosol]
   Evidence: PMID 10856719 Closed in the default model.

3894. Transport of 1-Docosapentenoylglycerophosphocholine (Delta 7, 10, 13, 16, 19), Sn1-Lpc (22:5)-W3 (MAR11607), EC 3.6.3.44, 3.6.3.1
   ATP [cytosol] + H2O [cytosol] + 1-Docosapentenoylglycerophosphocholine (Delta 7, 10, 13, 16, 19), Sn1-Lpc (22:5)-W3 [cytosol] => ADP [cytosol] + H+ [cytosol] + Pi [cytosol] + 1-Docosapentenoylglycerophosphocholine (Delta 7, 10, 13, 16, 19), Sn1-Lpc (22:5)-W3 [extracellular]
   Genes: ABCB4 or ATP8B1 or ATP8B2 or ABCA1 or ATP10A
   Evidence: PMID 9070263, 11355874, 25947375 Closed in the default model.

3895. Transport of 1-Docosapentenoylglycerophosphocholine (Delta 7, 10, 13, 16, 19), Sn1-Lpc (22:5)-W3, Vescicular (MAR11672), EC 3.6.3.44, 3.6.3.1
   1-Docosapentenoylglycerophosphocholine (Delta 7, 10, 13, 16, 19), Sn1-Lpc (22:5)-W3 [extracellular] => 1-Docosapentenoylglycerophosphocholine (Delta 7, 10, 13, 16, 19), Sn1-Lpc (22:5)-W3 [cytosol]
   Evidence: PMID 10856719 Closed in the default model.

3896. Transport of 1-Docosapentenoylglycerophosphocholine (Delta 4, 7, 10, 13, 16), Sn1-Lpc (22:5)-W6 (MAR11608), EC 3.6.3.44, 3.6.3.1
   ATP [cytosol] + H2O [cytosol] + 1-Docosapentenoylglycerophosphocholine (Delta 4, 7, 10, 13, 16), Sn1-Lpc (22:5)-W6 [cytosol] => ADP [cytosol] + H+ [cytosol] + Pi [cytosol] + 1-Docosapentenoylglycerophosphocholine (Delta 4, 7, 10, 13, 16), Sn1-Lpc (22:5)-W6 [extracellular]
   Genes: ABCB4 or ATP8B1 or ATP8B2 or ABCA1 or ATP10A
   Evidence: PMID 9070263, 11355874, 25947375 Closed in the default model.

3897. Transport of 1-Docosapentenoylglycerophosphocholine (Delta 4, 7, 10, 13, 16), Sn1-Lpc (22:5)-W6, Vescicular (MAR11673), EC 3.6.3.44, 3.6.3.1
   1-Docosapentenoylglycerophosphocholine (Delta 4, 7, 10, 13, 16), Sn1-Lpc (22:5)-W6 [extracellular] => 1-Docosapentenoylglycerophosphocholine (Delta 4, 7, 10, 13, 16), Sn1-Lpc (22:5)-W6 [cytosol]
   Evidence: PMID 10856719 Closed in the default model.

3898. Transport of 1-Lignocericylglycerophosphocholine (24:0), Lysopc A C24 (MAR11609), EC 3.6.3.44, 3.6.3.1
   ATP [cytosol] + H2O [cytosol] + 1-Lignocericylglycerophosphocholine (24:0), Lysopc A C24 [cytosol] => ADP [cytosol] + H+ [cytosol] + Pi [cytosol] + 1-Lignocericylglycerophosphocholine (24:0), Lysopc A C24 [extracellular]
   Genes: ABCB4 or ATP8B1 or ATP8B2 or ABCA1 or ATP10A
   Evidence: PMID 9070263, 11355874, 25947375 Closed in the default model.

3899. Transport of 1-Lignocericylglycerophosphocholine (24:0), Lysopc A C24, Vescicular (MAR11675), EC 3.6.3.44, 3.6.3.1
   1-Lignocericylglycerophosphocholine (24:0), Lysopc A C24 [extracellular] => 1-Lignocericylglycerophosphocholine (24:0), Lysopc A C24 [cytosol]
   Evidence: PMID 10856719 Closed in the default model.

3900. Transport of 1-Oleoylglycerophosphocholine (Delta 9) (MAR11610), EC 3.6.3.44, 3.6.3.1
   ATP [cytosol] + H2O [cytosol] + 1-Oleoylglycerophosphocholine (Delta 9) [cytosol] => ADP [cytosol] + H+ [cytosol] + Pi [cytosol] + 1-Oleoylglycerophosphocholine (Delta 9) [extracellular]
   Genes: ABCB4 or ATP8B1 or ATP8B2 or ABCA1 or ATP10A
   Evidence: PMID 9070263, 11355874, 25947375 Closed in the default model.